Glyoxylate and dicarboxylate metabolism in Streptococcus agalactiae GB00653
Subsystem of AGORA2 Streptococcus agalactiae GB00653, a genome-scale metabolic model of Streptococcus agalactiae GB00653, version 2.01. It holds 6 reactions and 7 genes.

- 3-Ethylmalate + CoA + H+ <-> Butanoyl-CoA + glyoxylate + H2O in the cytosol. 3-Ethylmalate glyoxylate-lyase (CoA-butanoylating), encoded by WP_000586353.1.
- glyoxylate + H2O + NAD+ -> 2 H+ + NADH + oxalate(2-) in the cytosol. Glyoxylate Oxidase, encoded by WP_000323650.1. MetaNetX MNXR100304.
- glyoxylate + H+ + NADH -> glycolate + NAD+ in the cytosol. Glycolate dehydrogenase (NAD) (EC 1.1.1.26), encoded by (SAG0336_RS114370 and SAG0336_RS114370) or SAG0336_RS114370. MetaNetX MNXR2759.
- glyoxylate + H+ + NADPH -> glycolate + NADP+ in the cytosol. Glycolate Dehydrogenase (NADP) (EC 1.1.1.79), encoded by SAG0336_RS114370 and SAG0336_RS114370. Rhea 10995; KEGG R00465; MetaNetX MNXR100332.
- CO2 + glycolaldehyde -> H+ + 3-hydroxypyruvate in the cytosol. Glycoaldehyde:CO2 ligase (EC 4.1.1.40), encoded by SAG0336_RS116160 or QOR44_RS02390. MetaNetX MNXR3013.
- 3-hydroxypyruvate <-> 2-Hydroxy-3-oxopropanoate in the cytosol. hydroxypyruvate isomerase (EC 5.3.1.22), encoded by WP_000686152.1 or lacA. MetaNetX MNXR3014.

Genes: WP_000586353.1, SAG0336_RS116160, QOR44_RS02390, WP_000323650.1, SAG0336_RS114370, WP_000686152.1, lacA